Arginine and proline metabolism in Homo sapiens
Subsystem of blankName (saracardoso/Metabolic_Models), a genome-scale metabolic model of Homo sapiens. It holds 65 reactions and 53 genes.

reaction | equation | compartment | EC | gene rule | PMID
MAR03809 | citrulline + H+ + Pi → carbamoyl-phosphate + ornithine | mitochondria | 2.1.3.3 | OTC | 12788037, 893420 Closed in the default model.
MAR03807 | AKG + ornithine → glutamate + L-glutamate 5-semialdehyde | mitochondria | 2.6.1.13 | OAT | 11465067, 3816496, 6819292 Closed in the default model.
MAR03806 | glutamate + 2 H+ + NADH → H2O + L-glutamate 5-semialdehyde + NAD+ | mitochondria | 1.5.1.12 | ALDH4A1 | 1286669, 2211729 Closed in the default model.
MAR03820 | 1-pyrroline-5-carboxylate + H+ + H2O ⇌ L-glutamate 5-semialdehyde | mitochondria | 1.5.1.12 | ALDH4A1 | 1286669, 2211729, 8621661
MAR03895 | ATP + glutamate → ADP + glutamyl-5-phosphate | mitochondria | 2.7.2.11 | ALDH18A1 | 10736367, 8761662
MAR03897 | glutamyl-5-phosphate + H+ + NADPH → L-glutamate 5-semialdehyde + NADP+ + Pi | mitochondria | 1.2.1.41 | ALDH18A1 | 10736367, 8761662
MAR08416 | acetyl-CoA + glutamate → CoA + H+ + N-acetyl-L-glutamate | mitochondria | - | NAGS | - Closed in the default model.
MAR03816 | arginine + H2O → ornithine + urea | cytosol | 3.5.3.1 | ARG2 or ARG1 | 12055339, 3583682, 743206, 9144563
MAR04212 | H+ + ornithine → CO2 + putrescine | cytosol | 4.1.1.17 | ODC1 | 10623504, 15670771, 6853503, 8608396
MAR04075 | putrescine + S-adenosylmethioninamine → 5-methylthioadenosine + H+ + spermidine | cytosol | 2.5.1.16 | SRM | 2730590, 3109311 Closed in the default model.
MAR05384 | 5-methylthioadenosine + Pi → adenine + methylthioribose-1p | cytosol | 2.4.2.28 | MTAP | 1903946, 415762, 5378381, 7732755
MAR04077 | S-adenosylmethioninamine + spermidine → 5-methylthioadenosine + H+ + spermine | cytosol | 2.5.1.16, 2.5.1.22 | SMS or SRM | 2730590, 3109311
MAR06938 | CoA + H+ + N1-acetylspermidine ⇌ acetyl-CoA + spermidine | cytosol | 2.3.1.57 | SAT1 or SAT2 | 10978316
MAR06940 | CoA + H+ + N8-acetylspermidine ⇌ acetyl-CoA + spermidine | cytosol | - | - | -
MAR08603 | acetyl-CoA + putrescine → CoA + H+ + N-acetylputrescine | cytosol | 2.3.1.57 | SAT1 or SAT2 | -
MAR08604 | H2O + N-acetylputrescine + O2 → H+ + H2O2 + N4-acetylaminobutanal + NH3 | cytosol | 1.4.3.4 | AOC1 or MAOB or AOC3 or AOC2 or MAOA | -
MAR08605 | H2O + N4-acetylaminobutanal + NAD+ → 4-acetamidobutanoate + 2 H+ + NADH | cytosol | 1.2.1.3 | ALDH3A2 or ALDH2 or ALDH1B1 or ALDH9A1 or ALDH7A1 | -
MAR06965 | dehydrospermidine + H+ + NADH ⇌ NAD+ + spermidine | cytosol | 2.5.1.46 | DHPS | 9188485, 9188485, 9188485, 9188485
MAR08606 | H2O + O2 + putrescine → 4-aminobutanal + H+ + H2O2 + NH3 | cytosol | 1.4.3.22 | AOC1 or AOC2 | - Closed in the default model.
MAR08425 | H2O + N-acetylornithine ⇌ acetate + ornithine | cytosol | 3.5.1.14 | ABHD14A-ACY1 or ACY1 | -
MAR03832 | arginine + H2O → citrulline + H+ + NH3 | cytosol | 3.5.3.6 | - | - Closed in the default model.
MAR03956 | CO2 + H2O → H+ + HCO3- | mitochondria | 4.2.1.1 | CA5B or CA5A | -
MAR04073 | H+ + SAM → CO2 + S-adenosylmethioninamine | cytosol | 4.1.1.50 | AMD1 | 1764068
MAR04190 | arginine + H+ + NADPH + O2 → H2O + N-(omega)-hydroxyarginine + NADP+ | cytosol | 1.14.13.39 | NOS2 or NOS1 or NOS3 | 11125020, 7515853 Closed in the default model.
MAR03993 | 2 N-(omega)-hydroxyarginine + NADPH + 2 O2 → 2 citrulline + H+ + 2 H2O + NADP+ + 2 NO | cytosol | 1.14.13.39 | NOS2 or NOS1 or NOS3 | - Closed in the default model.
MAR04191 | arginine + H+ → agmatine + CO2 | mitochondria | 4.1.1.19 | AZIN2 | 10800966, 14738999 Closed in the default model.
MAR04424 | agmatine + H2O → putrescine + urea | mitochondria | 3.5.3.11 | AGMAT | 11804860, 14648699
MAR04422 | H+ + ornithine → CO2 + putrescine | extracellular | 4.1.1.17 | ODC1 | 10623504, 15670771, 6853503, 8608396
MAR04423 | H2O + O2 + putrescine → 4-aminobutanal + H+ + H2O2 + NH3 | extracellular | 1.4.3.10, 1.4.3.6 | AOC1 or AOC3 or AOC2 | 12072962, 15795708, 17006978, 6403048 Closed in the default model.
MAR04583 | creatine + H+ + SAH ⇌ guanidinoacetate + SAM | cytosol | 2.1.1.2 | GAMT | 11165387, 12969151, 13192118, 15465786, 8547310
MAR06932 | H2O + O2 + spermine → H+ + H2O2 + NH3 + spermine monoaldehyde | extracellular | 1.4.3.6, 1.4.3.21, 1.4.3.22 | AOC1 or AOC3 or AOC2 | 7040832, 10047787 Closed in the default model.
MAR06935 | H2O + O2 + spermine monoaldehyde → H+ + H2O2 + NH3 + spermine dialdehyde | extracellular | 1.4.3.6, 1.4.3.21, 1.4.3.22 | AOC1 or AOC3 or AOC2 | 10047787, 7040832 Closed in the default model.
MAR06942 | H2O + O2 + spermidine → H+ + H2O2 + NH3 + spermidine monoaldehyde 1 | extracellular | 1.4.3.6, 1.4.3.21, 1.4.3.22 | AOC1 or AOC3 or AOC2 | 10047787, 7040832 Closed in the default model.
MAR06948 | H2O + O2 + spermidine monoaldehyde 1 → H+ + H2O2 + NH3 + spermidine dialdehyde | extracellular | 1.4.3.6, 1.4.3.21, 1.4.3.22 | AOC1 or AOC3 or AOC2 | 7040832, 10047787 Closed in the default model.
MAR06945 | H2O + O2 + spermidine → H+ + H2O2 + NH3 + spermidine monoaldehyde 2 | extracellular | 1.4.3.6, 1.4.3.21, 1.4.3.22 | AOC1 or AOC3 or AOC2 | 7040832, 10047787 Closed in the default model.
MAR06951 | H2O + O2 + spermidine monoaldehyde 2 → H+ + H2O2 + NH3 + spermidine dialdehyde | extracellular | 1.4.3.6, 1.4.3.21, 1.4.3.22 | AOC1 or AOC3 or AOC2 | 10047787, 7040832 Closed in the default model.
MAR06966 | 1,3-diaminopropane + 1-pyrroline ⇌ dehydrospermidine | cytosol | 2.5.1.46 | DHPS | 9188485, 9188485, 9188485, 9188485
MAR08426 | arginine + H2O → ornithine + urea | mitochondria | 3.5.3.1 | ARG2 or ARG1 | -
MAR08427 | ADP + creatine-phosphate + H+ → ATP + creatine | mitochondria | 2.7.3.2 | CKM or CKMT2 or CKB or CKMT1A or CKMT1B | - Closed in the default model.
MAR08431 | creatine-phosphate → creatinine + Pi | cytosol | - | - | -
MAR08432 | FAD + sarcosine + THF → 5,10-methylene-THF + FADH2 + glycine | mitochondria | 1.5.8.3 | SARDH | - Closed in the default model.
MAR00251: 2, 3-Diketo-5-Methylthio-1-Phosphopentane Degradation Reaction | 2,3-diketo-5-methylthiopentyl-1-phosphate + H2O + O2 → 4-methylthio-2-oxobutanoic acid + formate + 2 H+ + Pi | cytosol | - | - | 2543672 Closed in the default model.
MAR08607 | 4-methylthio-2-oxobutanoic acid + glutamine + 2 H+ → glutamate + methionine | cytosol | - | - | -
MAR02023: L-Arginine, NADPH:Oxygen Oxidoreductase (Nitric-Oxide-Forming) | arginine + 2 NADPH + 2 O2 → citrulline + 2 H2O + 2 NADP+ + NO | cytosol | 1.14.13.39 | NOS2 or NOS1 or NOS3 | 11125020, 7515853
MAR03819 | 1-pyrroline-5-carboxylate + H+ + H2O → L-glutamate 5-semialdehyde | cytosol | 1.5.1.12 | ALDH4A1 | - Closed in the default model.
MAR03833 | 1-pyrroline-5-carboxylate + 2 H+ + NADPH → NADP+ + proline | cytosol | 1.5.1.2 | PYCR3 or PYCR2 or PYCR1 or LEFTY1 | 12514185, 2722838, 3768405, 6250440 Closed in the default model.
MAR04776 | AKG + O2 + proline → CO2 + succinate + trans-4-hydroxy-L-proline | cytosol | 1.14.11.2 | P4HA2 or P4HA1 or P4HA3 | -
MAR04778 | NAD+ + trans-4-hydroxy-L-proline → 2 H+ + L-1-pyrroline-3-hydroxy-5-carboxylate + NADH | cytosol | 1.5.1.2 | PYCR3 or PYCR2 or PYCR1 or LEFTY1 | 12514185, 3768405, 6250440, 675382 Closed in the default model.
MAR04780 | NADP+ + trans-4-hydroxy-L-proline → 2 H+ + L-1-pyrroline-3-hydroxy-5-carboxylate + NADPH | cytosol | 1.5.1.2 | PYCR3 or PYCR2 or PYCR1 or LEFTY1 | 12514185, 3768405, 6250440, 675382 Closed in the default model.
MAR08610 | FAD + proline → 1-pyrroline-5-carboxylate + FADH2 + H+ | cytosol | 1.5.99.8 | PRODH2 | - Closed in the default model.
MAR03835 | 1-pyrroline-5-carboxylate + 2 H+ + NADH → NAD+ + proline | cytosol | 1.5.1.2 | PYCR3 or PYCR2 or PYCR1 or LEFTY1 | 12376638, 12514185, 16730026, 3768405, 6250440, 9003320 Closed in the default model.
MAR03837 | 1-pyrroline-5-carboxylate + 2 H+ + NADH → NAD+ + proline | mitochondria | 1.5.1.2 | PYCR3 or PYCR2 or PYCR1 or LEFTY1 | - Closed in the default model.
MAR03838 | 1-pyrroline-5-carboxylate + H+ + ubiquinol ⇌ proline + ubiquinone | mitochondria | 1.5.99.8 | PRODH or PRODH2 | 18506409
MAR04777 | AKG + O2 + proline → CO2 + succinate + trans-4-hydroxy-L-proline | mitochondria | 1.14.11.2 | P4HA2 or P4HA1 or P4HA3 | -
MAR04779 | NAD+ + trans-4-hydroxy-L-proline → 2 H+ + L-1-pyrroline-3-hydroxy-5-carboxylate + NADH | mitochondria | 1.5.1.2 | PYCR3 or PYCR2 or PYCR1 or LEFTY1 | 12514185, 3768405, 6250440, 675382 Closed in the default model.
MAR04784 | 2 H2O + L-1-pyrroline-3-hydroxy-5-carboxylate + NAD+ → H+ + L-erythro-4-hydroxyglutamate + NADH | mitochondria | 1.5.1.12 | ALDH4A1 | 1286669, 15535970, 2211729
MAR04786 | AKG + L-erythro-4-hydroxyglutamate → 4-hydroxy-2-oxoglutarate + glutamate | mitochondria | 2.6.1.1, 2.6.1.23 | GOT1 or GOT2 | -
MAR04787 | 4-hydroxy-2-oxoglutarate → glyoxalate + pyruvate | mitochondria | 4.1.3.16 | HOGA1 | -
MAR08097 | 2 H+ + L-erythro-4-hydroxyglutamate + NADH → H2O + L-4-hydroxyglutamate semialdehyde + NAD+ | mitochondria | 1.5.1.12 | ALDH4A1 | - Closed in the default model.
MAR08098 | L-erythro-4-hydroxyglutamate + OAA → 4-hydroxy-2-oxoglutarate + aspartate | mitochondria | 2.6.1.21 | GOT2 | -
MAR04785 | 2 H2O + L-1-pyrroline-3-hydroxy-5-carboxylate + NADP+ → H+ + L-erythro-4-hydroxyglutamate + NADPH | mitochondria | 1.5.1.12 | ALDH4A1 | 1286669, 2211729 Closed in the default model.
MAR08096 | H+ + H2O + L-1-pyrroline-3-hydroxy-5-carboxylate → L-4-hydroxyglutamate semialdehyde | mitochondria | 1.5.1.12 | ALDH4A1 | - Closed in the default model.
MAR04781 | NADP+ + trans-4-hydroxy-L-proline → 2 H+ + L-1-pyrroline-3-hydroxy-5-carboxylate + NADPH | mitochondria | 1.5.1.2 | PYCR3 or PYCR2 or PYCR1 or LEFTY1 | 12514185, 3768405, 6250440, 675382
MAR08611 | FAD + proline → 1-pyrroline-5-carboxylate + FADH2 + H+ | mitochondria | 1.5.99.8 | PRODH or PRODH2 | - Closed in the default model.
MAR08609 | 1-pyrroline-5-carboxylate + 2 H+ + NADPH → NADP+ + proline | mitochondria | 1.5.1.2 | PYCR3 or PYCR2 or PYCR1 or LEFTY1 | - Closed in the default model.

Genes: ALDH4A1, OAT, OTC, ARG2, ARG1, PYCR3, PYCR2, PYCR1, LEFTY1, PRODH, PRODH2, ALDH18A1, CA5B, CA5A, NOS2, NOS1, NOS3, AMD1, SRM, SMS, AZIN2, ODC1, AOC1, AOC3, AOC2, AGMAT, GAMT, P4HA2, P4HA1, P4HA3, GOT1, GOT2, HOGA1, MTAP, SAT1, SAT2, DHPS, NAGS, ABHD14A-ACY1, ACY1, CKM, CKMT2, CKB, CKMT1A, CKMT1B, SARDH, MAOB, MAOA, ALDH3A2, ALDH2, ALDH1B1, ALDH9A1, ALDH7A1